Gut microbiome atlas model msp_0022: Riboflavin metabolism
Organism: Bacteroides finegoldii (metagenomic species pangenome msp_0022)
11 reactions.
The model file names no subsystems; reactions are grouped by the subsystem or pathway that their identifiers have in BiGG, VMH, KEGG or MetaCyc, so a group may be only a fragment of its pathway.

1. GTP 7,8-8,9-dihydrolase (pyrophosphate-forming) (rxn00300), EC 3.5.4.25
   3 H2O + GTP -> PPi + Formate + H+ + 2,5-Diamino-6-(5'-phosphoribosylamino)-4-pyrimidineone  (cytosol)

2. 2,5-Diamino-6-hydroxy-4-(5-phosphoribosylamino)-pyrimidine (rxn02475), EC 3.5.4.26
   H2O + H+ + 2,5-Diamino-6-(5'-phosphoribosylamino)-4-pyrimidineone -> NH3 + 5-Amino-6--5-phosphoribosylaminouracil  (cytosol)

3. 5-amino-6-(5-phosphoribitylamino)uracil:NADP+ 1'-oxidoreductase (rxn02474), EC 1.1.1.193
   NADPH + H+ + 5-Amino-6--5-phosphoribosylaminouracil -> NADP + 5-Amino-6--5-phosphoribitylaminouracil  (cytosol)

4. pyrimidine phosphatase (rxn05039), EC 3.1.3.-
   H2O + 5-Amino-6--5-phosphoribitylaminouracil -> Phosphate + H+ + 4--1-D-Ribitylamino-5-aminouracil  (cytosol)

5. 6,7-Dimethyl-8-(1-D-ribityl)lumazine:6,7-dimethyl-8-(1-D-ribityl) (rxn03080), EC 2.5.1.9
   4--1-D-Ribitylamino-5-aminouracil + 3-4-dihydroxy-2-butanone4-phosphate <-> 2 H2O + Phosphate + H+ + 6-7-Dimethyl-8--1-D-ribityllumazine  (cytosol)

6. 6,7-Dimethyl-8-(1-D-ribityl)lumazine:6,7-dimethyl-8-(1-D-ribityl) (rxn00048), EC 2.5.1.9
   2 6-7-Dimethyl-8--1-D-ribityllumazine -> Riboflavin + 4--1-D-Ribitylamino-5-aminouracil  (cytosol)

7. ATP:riboflavin 5'-phosphotransferase (rxn00392), EC 2.7.1.26
   ATP + Riboflavin -> ADP + FMN  (cytosol)

8. FAD nucleotidohydrolase (rxn00121), EC 3.6.1.9, 3.6.1.18
   AMP + FMN -> H2O + FAD  (cytosol)

9. ATP:FMN adenylyltransferase (rxn00122), EC 2.7.7.2
   ATP + FMN -> PPi + FAD  (cytosol)

10. Riboflavin-5-phosphate phosphohydrolase (acid optimum) (rxn00391), EC 3.1.3.2
   H2O + FMN -> Phosphate + H+ + Riboflavin  (cytosol)

11. 3,4-Dihydroxy-2-butanone 4-phosphate synthase (rxn05040), EC 4.1.99.12
   D-Ribulose5-phosphate -> Formate + H+ + 3-4-dihydroxy-2-butanone4-phosphate  (cytosol)